One subsystem of Path2Models BMID000000140293, a genome-scale metabolic model of Cellvibrio japonicus (strain Ueda107): 1 reaction and 1 gene.
The model assigns no subsystems; reactions are grouped by the KEGG pathway of their KEGG reaction, so a group may be only a fragment of its pathway. Arrows are two-way because the pipeline did not curate directions.

reaction | equation | compartment | EC | gene rule | PMID
Phosphatidylcholine 2-acylhydrolase | linoleate + 1-acylglycerophosphocholine ⇌ a 1,2-diacyl-sn-glycero-3-phosphocholine + H2O | intracellular | 3.1.1.4 | CJA_2715 | -

Subsystem: Linoleic acid metabolism